Valine, leucine, and isoleucine metabolism in an organism or community that the file does not name
Subsystem of SRR9220350.asm1 (Gibbons-Lab/2021_microbiome_course_data), a genome-scale metabolic model of an organism or community that the file does not name. It holds 23 reactions and 32 genes.
The model file names no subsystems; reactions are grouped by the subsystem or pathway that their identifiers have in BiGG, VMH, KEGG or MetaCyc, so a group may be only a fragment of its pathway.

- L-Alanine + (S)-Methylmalonate semialdehyde <=> L-3-Amino-isobutanoate + Pyruvate in the cytosol. L 3 aminoisobutyrate transaminase, encoded by k141_40_32.
- 2-Oxobutanoate + H+ + Pyruvate => (S)-2-Aceto-2-hydroxybutanoate + CO2 in the cytosol. 2-aceto-2-hydroxybutanoate synthase (EC 2.2.1.6), encoded by k141_170_5 or k141_35_59 or k141_35_60 or k141_51_87 or (k141_170_5 and k141_170_6) or (k141_170_5 and k141_35_59) or (k141_202_76 and k141_202_77) or (k141_35_59 and k141_35_60) or (k141_35_59 and k141_51_87) or (k141_35_59 and k141_71_37).
- (S)-2-Aceto-2-hydroxybutanoate + H+ + NADPH <=> (R)-2,3-Dihydroxy-3-methylpentanoate + NADP+ in the cytosol. Ketol-acid reductoisomerase (2-Acetolactate) (EC 1.1.1.86), encoded by k141_170_11.
- (R)-2,3-Dihydroxy-3-methylpentanoate => (S)-3-Methyl-2-oxopentanoate + H2O in the cytosol. Dihydroxy-acid dehydratase (2,3-dihydroxy-3-methylpentanoate) (EC 4.2.1.9), encoded by k141_170_8 or k141_88_111.
- 2-Oxoglutarate + L-Isoleucine <=> (S)-3-Methyl-2-oxopentanoate + L-Glutamate in the cytosol. Isoleucine transaminase (EC 2.6.1.42), encoded by k141_13_143 or k141_170_7.
- 2-Oxoglutarate + L-Leucine <=> 4-Methyl-2-oxopentanoate + L-Glutamate in the cytosol. Leucine transaminase (EC 2.6.1.42, 2.6.1.6, 2.6.1.67), encoded by k141_13_143 or k141_170_7.
- 4-Methyl-2-oxopentanoate + L-Glutamate => 2-Oxoglutarate + L-Leucine in the cytosol. Leucine transaminase (irreversible) (EC 2.6.1.42, 2.6.1.6, 2.6.1.67), encoded by k141_168_47 or k141_170_7.
- 2-Oxoglutarate + L-Valine <=> 3-Methyl-2-oxobutanoate + L-Glutamate in the cytosol. Valine transaminase (EC 2.6.1.42, 2.6.1.6), encoded by k141_13_143 or k141_170_7.
- 3-Methyl-2-oxobutanoate + Acetyl-CoA + H2O => 3-Carboxy-3-hydroxy-4-methylpentanoate + CoA + H+ in the cytosol. 2-isopropylmalate synthase (EC 2.3.3.13), encoded by k141_35_62.
- 2-Isopropylmaleate + H2O <=> 3-Carboxy-3-hydroxy-4-methylpentanoate in the cytosol. 2-isopropylmalate hydratase (EC 4.2.1.33), encoded by k141_35_64 or k141_35_65 or (k141_35_64 and k141_35_65).
- 3-Methyl-2-oxobutanoate + L-Alanine <=> Pyruvate + L-Valine in the cytosol. Valine-pyruvate aminotransferase (EC 2.6.1.66), encoded by k141_212_23.
- H+ + 2 Pyruvate => (S)-2-Acetolactate + CO2 in the cytosol. Acetolactate synthase (EC 2.2.1.6), encoded by k141_170_5 or k141_170_9 or k141_35_59 or k141_35_60 or k141_51_87 or (k141_170_5 and k141_170_6) or (k141_170_5 and k141_35_59) or (k141_202_76 and k141_202_77) or (k141_35_59 and k141_35_60) or (k141_35_59 and k141_71_37).
- (R)-2,3-Dihydroxy-3-methylbutanoate + NADP+ <=> (S)-2-Acetolactate + H+ + NADPH in the cytosol. Ketol-acid reductoisomerase (2,3-dihydroxy-3-methylbutanoate) (EC 1.1.1.383, 1.1.1.86), encoded by k141_170_11.
- (S)-3-Hydroxyisobutyryl-CoA + H2O => 3-Hydroxy-2-methylpropanoate + CoA + H+ in the cytosol. 3-hydroxyisobutyryl-CoA hydrolase (EC 3.1.2.4), encoded by k141_220_74.
- (R)-2,3-Dihydroxy-3-methylbutanoate => 3-Methyl-2-oxobutanoate + H2O in the cytosol. Dihydroxy-acid dehydratase (2,3-dihydroxy-3-methylbutanoate) (EC 4.2.1.9), encoded by k141_170_8 or k141_88_111.
- 2 methylbutyraldehyde + NADH <=> H+ + Isobutanol + NAD+ in the cytosol. IBHH, encoded by k141_13_21 or k141_212_5.
- 3-Carboxy-2-hydroxy-4-methylpentanoate + NAD+ => 3-Carboxy-4-methyl-2-oxopentanoate + H+ + NADH in the cytosol. 3-isopropylmalate dehydrogenase (EC 1.1.1.85), encoded by k141_13_103 or k141_35_63 or k141_88_163.
- 3-Carboxy-4-methyl-2-oxopentanoate + H+ => 4-Methyl-2-oxopentanoate + CO2 in the cytosol. 2-Oxo-4-methyl-3-carboxypentanoate decarboxylation (EC 1.1.1.85), encoded by k141_13_103 or k141_35_63 (can also be spontaneous).
- 3-Carboxy-2-hydroxy-4-methylpentanoate <=> 2-Isopropylmaleate + H2O in the cytosol. 3-isopropylmalate dehydratase (EC 4.2.1.33), encoded by k141_35_64 or k141_35_65 or (k141_35_64 and k141_35_65).
- 3-Methylbutanoic acid + ATP + CoA => AMP + Isovaleryl-CoA + Diphosphate in the cytosol. Isovaleryl CoA synthetase, encoded by k141_130_30.
- 2-Methyl-3-oxopropanoate + CoA + NAD+ => CO2 + NADH + Propanoyl-CoA in the cytosol. Methylmalonate semialdehyde dehydrogenase (EC 1.2.1.27), encoded by k141_34_30 or k141_60_79.
- L-Threonine => 2-Oxobutanoate + Ammonium in the cytosol. L-threonine deaminase (EC 4.3.1.19), encoded by k141_170_9 or k141_188_28 or k141_230_20 or k141_35_59 or k141_35_60 or k141_88_149.
- 2-Oxobutanoate + Hydroxy ethyl Thiamin diphosphate => (S)-2-Aceto-2-hydroxybutanoate + Thiamine diphosphate in the cytosol. Isoleucine biosynthesi step i, encoded by (k141_170_5 and k141_170_6) or (k141_202_76 and k141_202_77) or (k141_35_59 and k141_35_60).

Genes: k141_40_32, k141_220_74, k141_170_5, k141_35_59, k141_35_60, k141_51_87, k141_170_6, k141_202_76, k141_202_77, k141_71_37, k141_170_9, k141_170_8, k141_88_111, k141_13_21, k141_212_5, k141_13_143, k141_170_7, k141_13_103, k141_35_63, k141_88_163, k141_35_64, k141_35_65, k141_35_62, k141_130_30, k141_170_11, k141_168_47, k141_34_30, k141_60_79, k141_188_28, k141_230_20, k141_88_149, k141_212_23